Path2Models BMID000000141678: Carotenoid biosynthesis
Organism: Rhodopseudomonas palustris (strain DX-1)
26 reactions and 14 genes.
The model assigns no subsystems; reactions are grouped by the KEGG pathway of their KEGG reaction, so a group may be only a fragment of its pathway. Arrows are two-way because the pipeline did not curate directions.

- H(+) + S-adenosyl-L-homocysteine + methoxyneurosporene <=> S-adenosyl-L-methionine + 1-hydroxyneurosporene in the intracellular. demethylspheroidene O-methyltransferase (EC 2.1.1.-, 2.1.1.210), encoded by Rpdx1_4000.
- demethylspheroidene <=> 1-hydroxyneurosporene in the intracellular. 1-hydroxy-1,2-dihydrolycopene:acceptor oxidoreductase (EC 1.3.99.27), encoded by Rpdx1_4002.
- H2O + neurosporene <=> 1-hydroxyneurosporene in the intracellular. lycopene hydro-lyase (1-hydroxy-1,2-dihydrolycopene-forming) (EC 4.2.1.131), encoded by Rpdx1_4003.
- H(+) + S-adenosyl-L-homocysteine + spheroidene <=> S-adenosyl-L-methionine + demethylspheroidene in the intracellular. S-adenosyl-L-methionine:demethylspheroidene O-methyltransferase (EC 2.1.1.210), encoded by Rpdx1_4000.
- H(+) + S-adenosyl-L-homocysteine + spirilloxanthin <=> S-adenosyl-L-methionine + hydroxyspirilloxanthin in the intracellular. S-adenosyl-L-methionine:demethylspheroidene O-methyltransferase (EC 2.1.1.-, 2.1.1.210), encoded by Rpdx1_4000.
- rhodovibrin <=> hydroxyspirilloxanthin in the intracellular. 1-hydroxy-1,2-dihydrolycopene:acceptor oxidoreductase (EC 1.3.99.27), encoded by Rpdx1_4002.
- H(+) + S-adenosyl-L-homocysteine + 3,4,3',4'-Tetrahydrospirilloxanthin <=> S-adenosyl-L-methionine + 3',4'-Dihydrorhodovibrin in the intracellular. S-adenosyl-L-methionine:demethylspheroidene O-methyltransferase (EC 2.1.1.210), encoded by Rpdx1_4000.
- H2O + 3,4-Dihydroanhydrorhodovibrin <=> 3',4'-Dihydrorhodovibrin in the intracellular. lycopene hydro-lyase (1-hydroxy-1,2-dihydrolycopene-forming) (EC 4.2.1.131), encoded by Rpdx1_4003.
- H(+) + S-adenosyl-L-homocysteine + 3,4-Dihydroanhydrorhodovibrin <=> rhodopin + S-adenosyl-L-methionine in the intracellular. S-adenosyl-L-methionine:demethylspheroidene O-methyltransferase (EC 2.1.1.210), encoded by Rpdx1_4000.
- AH2 + (3E)-3,4-didehydrorhodopin <=> rhodopin + an oxidized electron acceptor in the intracellular. 1-hydroxy-1,2-dihydrolycopene:acceptor oxidoreductase (EC 1.3.99.27), encoded by Rpdx1_4002.
- H2O + lycopene <=> rhodopin in the intracellular. lycopene hydro-lyase (1-hydroxy-1,2-dihydrolycopene-forming) (EC 4.2.1.131), encoded by Rpdx1_4003.
- 15-cis-phytoene + an oxidized electron acceptor <=> all-trans-phytofluene + AH2 in the intracellular. 15-cis-phytoene:acceptor oxidoreductase (EC 1.3.99.-, 1.3.99.28, 1.3.99.29, 1.3.99.30, 1.3.99.31), encoded by Rpdx1_4009 or MetaCyc_GHQR_4050_MONOMER or MetaCyc_GHQR_4057_MONOMER.
- all-trans-zeta-carotene + AH2 <=> all-trans-phytofluene + an oxidized electron acceptor in the intracellular. 15-cis-phytoene:acceptor oxidoreductase (EC 1.3.5.5, 1.3.99.-, 1.3.99.28, 1.3.99.29, 1.3.99.30, 1.3.99.31), encoded by Rpdx1_4009.
- 2 H2O + lycopene + an oxidized electron acceptor <=> AH2 + dioxygen + neurosporene in the intracellular. Neurosporene, hydrogen-donor:oxygen oxidoreductase (EC 1.3.5.6, 1.3.99.26, 1.3.99.30, 1.3.99.31), encoded by Rpdx1_4009.
- 2 H2O + an oxidized electron acceptor + neurosporene <=> all-trans-zeta-carotene + AH2 + dioxygen in the intracellular. zeta-Carotene, hydrogen-donor:oxygen oxidoreductase (EC 1.3.5.6, 1.3.99.26, 1.3.99.28, 1.3.99.30, 1.3.99.31), encoded by Rpdx1_4009.
- dioxygen + torulene <=> 3-methylbut-2-enal + 4'-apo-beta-carotenal in the intracellular. torulene:oxygen 4',5'-oxidoreductase (bond-cleaving) (EC 1.13.11.59), encoded by MetaCyc_GHQR_1392_MONOMER.
- H(+) + S-adenosyl-L-homocysteine + anhydrorhodovibrin <=> S-adenosyl-L-methionine + (3E)-3,4-didehydrorhodopin in the intracellular. S-adenosyl-L-methionine:demethylspheroidene O-methyltransferase (EC 2.1.1.-, 2.1.1.210), encoded by Rpdx1_4000.
- H2O + anhydrorhodovibrin <=> rhodovibrin in the intracellular. lycopene hydro-lyase (1-hydroxy-1,2-dihydrolycopene-forming) (EC 4.2.1.131), encoded by Rpdx1_4003.
- gamma-carotene + H2O <=> 1'-Hydroxy-gamma-carotene in the intracellular. lycopene hydro-lyase (1-hydroxy-1,2-dihydrolycopene-forming) (EC 4.2.1.131), encoded by Rpdx1_4003.
- H2O + spheroiden-2-one <=> Hydroxyspheroidenone in the intracellular. lycopene hydro-lyase (1-hydroxy-1,2-dihydrolycopene-forming) (EC 4.2.1.131), encoded by Rpdx1_4003.
- H2O + spheroidene <=> Hydroxyspheroidene in the intracellular. lycopene hydro-lyase (1-hydroxy-1,2-dihydrolycopene-forming) (EC 4.2.1.131), encoded by Rpdx1_4003.
- H2O + Chlorobactene <=> Hydroxychlorobactene in the intracellular. lycopene hydro-lyase (1-hydroxy-1,2-dihydrolycopene-forming) (EC 4.2.1.131), encoded by Rpdx1_4003.
- 2 Geranylgeranyl diphosphate <=> diphosphate(3-) + (1R,2R,3R)-prephytoene diphosphate in the intracellular. Geranylgeranyl-diphosphate:geranylgeranyl-diphosphate geranylgeranyltransferase (EC 2.5.1.32, 2.5.1.99), encoded by Rpdx1_1603 or Rpdx1_2672 or Rpdx1_4008 or MetaCyc_GHQR_1618_MONOMER or MetaCyc_GHQR_4056_MONOMER.
- diphosphate(3-) + 15-cis-phytoene <=> (1R,2R,3R)-prephytoene diphosphate in the intracellular. prephytoene diphosphate:geranylgeranyl-diphosphate geranylgeranyltransferase (EC 2.5.1.32), encoded by Rpdx1_1603 or Rpdx1_2672 or Rpdx1_4008 or MetaCyc_GHQR_1618_MONOMER or MetaCyc_GHQR_4056_MONOMER.
- diphosphate(3-) + all-trans-phytoene <=> (1R,2R,3R)-prephytoene diphosphate in the intracellular. prephytoene diphosphate:geranylgeranyl-diphosphate geranylgeranyltransferase (EC 2.5.1.32, 2.5.1.99), encoded by Rpdx1_1603 or Rpdx1_2672 or Rpdx1_4008 or MetaCyc_GHQR_2706_MONOMER.
- 2 Farnesyl diphosphate <=> diphosphate(3-) + presqualene diphosphate in the intracellular. farnesyl-diphosphate:farnesyl-diphosphate farnesyltransferase (EC 2.5.1.-, 2.5.1.103, 2.5.1.21, 2.5.1.96), encoded by MetaCyc_GHQR_1617_MONOMER or MetaCyc_GHQR_2706_MONOMER.

Genes: Rpdx1_4000, Rpdx1_4002, Rpdx1_4003, Rpdx1_1603, Rpdx1_2672, Rpdx1_4008, MetaCyc_GHQR_1618_MONOMER, MetaCyc_GHQR_4056_MONOMER, MetaCyc_GHQR_2706_MONOMER, Rpdx1_4009, MetaCyc_GHQR_4050_MONOMER, MetaCyc_GHQR_4057_MONOMER, MetaCyc_GHQR_1392_MONOMER, MetaCyc_GHQR_1617_MONOMER